Path2Models BMID000000140872: Lysine degradation
Organism: Lactobacillus fermentum (strain NBRC 3956 / LMG 18251)
2 reactions and 2 genes.
The model assigns no subsystems; reactions are grouped by the KEGG pathway of their KEGG reaction, so a group may be only a fragment of its pathway. Arrows are two-way because the pipeline did not curate directions.

reaction | equation | compartment | EC | gene rule | PMID
Acetyl-CoA:acetyl-CoA C-acetyltransferase | CoA + acetoacetyl-CoA(4-) <-> 2 acetyl-CoA(4-) | intracellular | 2.3.1.16, 2.3.1.9 | LAF_0989 | -
(S)-3-Hydroxybutanoyl-CoA:NAD+ oxidoreductase | H(+) + NADH(2-) + acetoacetyl-CoA(4-) <-> (S)-3-hydroxybutanoyl-CoA(4-) + NAD(+) | intracellular | 1.1.1.157, 1.1.1.211, 1.1.1.35 | LAF_0998 | -

Genes: LAF_0989, LAF_0998